One subsystem of NT5008 (franciscozorrilla/melanie_screen_GEMs), a genome-scale metabolic model of an organism or community that the file does not name: 18 reactions and 24 genes.
The model file names no subsystems; reactions are grouped by the subsystem or pathway that their identifiers have in BiGG, VMH, KEGG or MetaCyc, so a group may be only a fragment of its pathway.

reaction | equation | compartment | EC | gene rule | PMID
Alcohol dehydrogenase (ethanol, NADP) | Ethanol + NADP+ <-> Acetaldehyde + H+ + NADPH | cytosol | 1.1.1.1, 1.1.1.184, 1.1.1.2 | NZ_AAXG02000010_1_92 | -
Enolase | D-Glycerate 2-phosphate <-> H2O + Phosphoenolpyruvate | cytosol | 4.2.1.11 | NZ_AAXG02000001_1_83 | -
Pyruvate kinase | ADP + H+ + Phosphoenolpyruvate -> ATP + Pyruvate | cytosol | 2.7.1.40 | NZ_AAXG02000047_1_25 | -
Phosphoglycerate mutase | D-Glycerate 2-phosphate <-> 3-Phospho-D-glycerate | cytosol | 5.4.2.12 | NZ_AAXG02000001_1_84 or NZ_AAXG02000007_1_157 or NZ_AAXG02000011_1_93 | -
Phosphoglycerate kinase | 3-Phospho-D-glycerate + ATP <-> 3-Phospho-D-glyceroyl phosphate + ADP | cytosol | 2.7.2.3 | NZ_AAXG02000001_1_86 | -
Glyceraldehyde-3-phosphate dehydrogenase | Glyceraldehyde 3-phosphate + NAD+ + Phosphate <-> 3-Phospho-D-glyceroyl phosphate + H+ + NADH | cytosol | 1.2.1.59 | NZ_AAXG02000019_1_74 | -
Fructose-bisphosphate aldolase | D-Fructose 1,6-bisphosphate <-> Dihydroxyacetone phosphate + Glyceraldehyde 3-phosphate | cytosol | 4.1.2.13 | NZ_AAXG02000012_1_105 | -
Triose-phosphate isomerase | Dihydroxyacetone phosphate <-> Glyceraldehyde 3-phosphate | cytosol | 5.3.1.1 | NZ_AAXG02000001_1_85 or NZ_AAXG02000001_1_86 | -
Fructose-bisphosphatase | D-Fructose 1,6-bisphosphate + H2O -> D-Fructose 6-phosphate + Phosphate | cytosol | 3.1.3.11 | NZ_AAXG02000013_1_74 | -
Phosphofructokinase | ATP + D-Fructose 6-phosphate -> ADP + D-Fructose 1,6-bisphosphate + H+ | cytosol | 2.7.1.11 | NZ_AAXG02000012_1_106 or NZ_AAXG02000012_1_107 | -
Glucose-6-phosphate isomerase | D-Glucose 6-phosphate <-> D-Fructose 6-phosphate | cytosol | 5.3.1.9 | NZ_AAXG02000057_1_16 | -
Glucose-6-phosphate phosphatase | D-Glucose 6-phosphate + H2O -> D-Glucose + Phosphate | cytosol | 3.1.3.9 | NZ_AAXG02000016_1_123 | -
Hexokinase (D-glucose:ATP) | ATP + D-Glucose -> ADP + D-Glucose 6-phosphate + H+ | cytosol | 2.7.1.2 | NZ_AAXG02000047_1_39 | -
1,4-alpha-glucan branching enzyme (glycogen -> bglycogen) | Glycogen -> Branching glycogen | cytosol | 2.4.1.18 | NZ_AAXG02000019_1_57 | -
Glycogen phosphorylase | Branching glycogen + Phosphate -> D-Glucose 1-phosphate | cytosol | 2.4.1.1 | NZ_AAXG02000019_1_53 | -
Glucose-1-phosphate adenylyltransferase | ATP + D-Glucose 1-phosphate + H+ -> ADPglucose + Diphosphate | cytosol | 2.7.7.27 | NZ_AAXG02000015_1_22 or NZ_AAXG02000019_1_55 or NZ_AAXG02000019_1_56 | -
Glycogen synthase (ADPGlc) | ADPglucose -> ADP + Glycogen + H+ | cytosol | 2.4.1.21 | NZ_AAXG02000019_1_54 or NZ_AAXG02000044_1_11 or NZ_AAXG02000045_1_7 | -
Glycogen phosphorylase | Glycogen + Phosphate -> D-Glucose 1-phosphate | cytosol | - | NZ_AAXG02000019_1_53 or NZ_AAXG02000019_1_57 | -

Subsystem: Glycolysis / Gluconeogenesis